# Cardiolipin Biosynthesis CL(14:0/16:1(9Z)/18:0/22:1(13Z)) (SMP0096636, PW097659)

Organism: Drosophila melanogaster
Category: Metabolic

## Steps
1. NADH + Dihydroxyacetone phosphate + Hydrogen Ion => NAD + Glycerol 3-phosphate; catalysed by Glycerol-3-phosphate dehydrogenase [NAD(+)], cytoplasmic (Gpdh)
2. Tetradecanoyl-CoA + Glycerol 3-phosphate => Coenzyme A + LPA(14:0/0:0); catalysed by BcDNA.GH07066 (mino)
3. LPA(14:0/0:0) + Palmitoleyl-CoA => Coenzyme A + PA(14:0/16:1(9Z)); catalysed by 1-acyl-sn-glycerol-3-phosphate acyltransferase (Agpat1)
4. Transport: PA(14:0/16:1(9Z)) [Mitochondrial Outer Membrane] => PA(14:0/16:1(9Z)) [Mitochondrial Inner Membrane]
5. Cytidine triphosphate + PA(14:0/16:1(9Z)) => CDP-DG(14:0/16:1(9Z)) + Pyrophosphate; catalysed by Phosphatidate cytidylyltransferase (CdsA-RA); EC 2.7.7.41
6. CDP-DG(14:0/16:1(9Z)) + Glycerol 3-phosphate => Cytidine monophosphate + PGP(14:0/16:1(9Z)); catalysed by CDP-diacylglycerol--glycerol-3-phosphate 3-phosphatidyltransferase (PL D); EC 2.7.8.5
7. Water + PGP(14:0/16:1(9Z)) => PG(14:0/16:1(9Z)) + Phosphate; catalysed by Phosphatidylglycerophosphatase and protein-tyrosine phosphatase 1 (PTPMT1)
8. PG(14:0/16:1(9Z)) + CDP-DG(18:0/22:1(13Z)) => Cytidine monophosphate + CL(14:0/16:1(9Z)/18:0/22:1(13Z)); catalysed by Probable cardiolipin synthase (CMP-forming) (CLS)

## Linked pathways
Glycolysis via Dihydroxyacetone phosphate

## Proteins
Phosphatidate cytidylyltransferase (CdsA-RA, B6IDT4); BcDNA.GH07066 (mino, Q9Y137); 1-acyl-sn-glycerol-3-phosphate acyltransferase (Agpat1, Q9VYJ4); Glycerol-3-phosphate dehydrogenase [NAD(+)], cytoplasmic (Gpdh, Q9VML0); CDP-diacylglycerol--glycerol-3-phosphate 3-phosphatidyltransferase (PL D, Q9VE36); Phosphatidylglycerophosphatase and protein-tyrosine phosphatase 1 (PTPMT1, Q9VCI6); Probable cardiolipin synthase (CMP-forming) (CLS, Q9VBN4)

## Metabolites
CDP-DG(14:0/16:1(9Z)); CDP-DG(18:0/22:1(13Z)); CL(14:0/16:1(9Z)/18:0/22:1(13Z)); Coenzyme A; Cytidine monophosphate; Cytidine triphosphate; Dihydroxyacetone phosphate; Glycerol 3-phosphate; Hydrogen Ion; LPA(14:0/0:0); NAD; NADH; PA(14:0/16:1(9Z)); PG(14:0/16:1(9Z)); PGP(14:0/16:1(9Z)); Palmitoleyl-CoA; Phosphate; Pyrophosphate; Tetradecanoyl-CoA; Water

## Summary
Cardiolipin (CL) is an important component of the inner mitochondrial membrane where it constitutes about 20% of the total lipid composition. It is essential for the optimal function of numerous enzymes that are involved in mitochondrial energy metabolism (Wikipedia). Cardiolipin biosynthesis occurs mainly in the mitochondria, but there also exists an alternative synthesis route for CDP-diacylglycerol that takes place in the endoplasmic reticulum. This second route may supplement this pathway. All membrane-localized enzymes are coloured dark green in the image. First, dihydroxyacetone phosphate (or glycerone phosphate) from glycolysis is used by the cytosolic enzyme glycerol-3-phosphate dehydrogenase [NAD(+)] to synthesize sn-glycerol 3-phosphate. Second, the mitochondrial outer membrane enzyme glycerol-3-phosphate acyltransferase esterifies an acyl-group to the sn-1 position of sn-glycerol 3-phosphate to form 1-acyl-sn-glycerol 3-phosphate (lysophosphatidic acid or LPA). Third, the enzyme 1-acyl-sn-glycerol-3-phosphate acyltransferase converts LPA into phosphatidic acid (PA or 1,2-diacyl-sn-glycerol 3-phosphate) by esterifying an acyl-group to the sn-2 position of the glycerol backbone. PA is then transferred to the inner mitochondrial membrane to continue cardiolipin synthesis. Fourth, magnesium-dependent phosphatidate cytidylyltransferase catalyzes the conversion of PA into CDP-diacylglycerol. Fifth, CDP-diacylglycerol--glycerol-3-phosphate 3-phosphatidyltransferase synthesizes phosphatidylglycerophosphate (PGP). Sixth, phosphatidylglycerophosphatase and protein-tyrosine phosphatase dephosphorylates PGP to form phosphatidylglycerol (PG). Last, cardiolipin synthase catalyzes the synthesis of cardiolipin by transferring a phosphatidyl group from a second CDP-diacylglycerol to PG. It requires a divalent metal cation cofactor.

## References
PMID 21676256, PMID 22409430